Threonine and Lysine Metabolism in an organism or community that the file does not name
Subsystem of SRR9206348.asm1 (Gibbons-Lab/2021_microbiome_course_data), a genome-scale metabolic model of an organism or community that the file does not name. It holds 16 reactions and 21 genes.
The model file names no subsystems; reactions are grouped by the subsystem or pathway that their identifiers have in BiGG, VMH, KEGG or MetaCyc, so a group may be only a fragment of its pathway.

- L-Aspartate + ATP <=> 4-Phospho-L-aspartate + ADP in the cytosol. Aspartate kinase (EC 2.7.2.4), encoded by k141_41_204 or k141_53_128.
- L-Aspartate 4-semialdehyde + NADP+ + Phosphate <=> 4-Phospho-L-aspartate + H+ + NADPH in the cytosol. Aspartate-semialdehyde dehydrogenase (EC 1.2.1.11), encoded by k141_41_193.
- L-Allo-threonine + NADP+ <=> L-2-Amino-3-oxobutanoate + H+ + NADPH in the cytosol. L-allo-threonine dehydrogenase (EC 1.1.1.381), encoded by k141_3_402.
- L-Homoserine + NADP+ <=> L-Aspartate 4-semialdehyde + H+ + NADPH in the cytosol. Homoserine dehydrogenase (NADPH) (EC 1.1.1.3), encoded by k141_41_204 or k141_53_128.
- L-Aspartate 4-semialdehyde + Pyruvate => 2,3-Dihydrodipicolinate + 2 H2O + H+ in the cytosol. Dihydrodipicolinate synthase, encoded by k141_48_161.
- 2,3-Dihydrodipicolinate + H+ + NADPH => NADP+ + 2,3,4,5-Tetrahydrodipicolinate in the cytosol. Dihydrodipicolinate reductase (NADPH) (EC 1.3.1.26), encoded by k141_53_177.
- H2O + Succinyl-CoA + 2,3,4,5-Tetrahydrodipicolinate => CoA + N-Succinyl-2-L-amino-6-oxoheptanedioate in the cytosol. Tetrahydrodipicolinate succinylase (EC 2.3.1.117), encoded by k141_21_18 or k141_41_206.
- 2-Oxoglutarate + N-Succinyl-LL-2,6-diaminoheptanedioate <=> L-Glutamate + N-Succinyl-2-L-amino-6-oxoheptanedioate in the cytosol. Succinyldiaminopimelate transaminase (EC 2.6.1.17), encoded by k141_21_40 or k141_3_320 or k141_41_473 or k141_48_30 or k141_53_160.
- ATP + L-Homoserine => ADP + H+ + O-Phospho-L-homoserine in the cytosol. Homoserine kinase (EC 2.7.1.39), encoded by k141_30_31.
- H2O + O-Phospho-L-homoserine => Phosphate + L-Threonine in the cytosol. Threonine synthase (EC 4.2.3.1), encoded by k141_21_11 or k141_30_30.
- L-Threonine => Acetaldehyde + Glycine in the cytosol. Threonine aldolase (EC 4.1.2.48, 4.1.2.5), encoded by k141_21_58.
- H2O + L-Threonine O-3-phosphate => Phosphate + L-Threonine in the periplasm. Phospho-L-threonine phosphatase (periplasmic) (EC 3.1.3), encoded by k141_71_44.
- H2O + N-Succinyl-LL-2,6-diaminoheptanedioate => LL-2,6-Diaminoheptanedioate + Succinate in the cytosol. Succinyl-diaminopimelate desuccinylase (EC 3.5.1.18), encoded by k141_53_20.
- LL-2,6-Diaminoheptanedioate <=> Meso-2,6-Diaminoheptanedioate in the cytosol. Diaminopimelate epimerase (EC 5.1.1.7), encoded by k141_58_23.
- Meso-2,6-Diaminoheptanedioate + H+ => CO2 + L-Lysine in the cytosol. Diaminopimelate decarboxylase (EC 4.1.1.20), encoded by k141_53_70.
- L-Allo-threonine => Acetaldehyde + Glycine in the cytosol. L-allo-Threonine Aldolase, encoded by k141_21_58.